# Biosynthesis of various antibiotics - Bacillus anthracis Ames Ancestor
KEGG pathway bar00998
Organism: Bacillus anthracis Ames Ancestor (Prokaryotes > Bacteria > Bacilli > Bacillus)
The steps and any description are KEGG's general ones. This genome's genes are matched to them by orthology.
Class: Metabolism > Biosynthesis of other secondary metabolites

Kanosamine biosynthesis, glucose-6P => kanosamine (module M00877, partly present):
Step 1: D-Glucose 6-phosphate => 3-Dehydro-D-glucose 6-phosphate. D-Glucose 6-phosphate + NAD+ <=> 3-Dehydro-D-glucose 6-phosphate + NADH + H+ (R10519, EC 1.1.1.361). Catalysed by glucose-6-phosphate 3-dehydrogenase: GBAA_3280.
Step 2: 3-Dehydro-D-glucose 6-phosphate => Kanosamine 6-phosphate. Reaction R10698. No gene is listed for this step.
Step 3: Kanosamine 6-phosphate => Kanosamine. Kanosamine 6-phosphate + H2O <=> Kanosamine + Orthophosphate (R10547, EC 3.1.3.92). Catalysed by kanosamine-6-phosphate phosphatase: GBAA_3281.

Further reactions:
* Anthraniloyl-CoA => 2-Methylquinolin-4-ol. Anthraniloyl-CoA + 2 Malonyl-CoA <=> 2-Methylquinolin-4-ol + 3 CO2 + 3 CoA (R12049, EC 2.3.1.-). Catalysed by acyl carrier protein: acpP (GBAA_3988).
